One subsystem of GapfilledCSC031 (pnnl-predictive-phenomics/concerto), a genome-scale metabolic model of an organism or community that the file does not name: 179 reactions and 155 genes (part 1 of 2).
The model file names no subsystems; reactions are grouped by the subsystem or pathway that their identifiers have in BiGG, VMH, KEGG or MetaCyc, so a group may be only a fragment of its pathway.

1. N-Acetyl-D-glucosamine transport via PEP:Pyr PTS
   N-Acetyl-D-glucosamine [extracellular space] + Phosphoenolpyruvate [cytosol] -> N-Acetyl-D-glucosamine 6-phosphate [cytosol] + Pyruvate [cytosol]
   Genes: LFNDFJ_00880
   MetaNetX MNXR95253

2. Galactose transport via PTS
   D-Galactose [extracellular space] + Phosphoenolpyruvate [cytosol] <-> D-Galactose 6-phosphate [cytosol] + Pyruvate [cytosol]
   Genes: LFNDFJ_00880

3. Adenosine transport in via proton symport
   Adenosine [extracellular space] + H+ [extracellular space] -> Adenosine [cytosol] + H+ [cytosol]
   Rhea 29987, 29988; MetaNetX MNXR95461

4. Dipeptide transport via ABC system ala-gln
   Ala-Gln [extracellular space] + ATP [cytosol] + H2O [cytosol] -> ADP [cytosol] + Ala-Gln [cytosol] + H+ [cytosol] + Phosphate [cytosol]
   Genes: LFNDFJ_15120

5. Dipeptide transport via ABC system ala-gly
   L-alanylglycine [extracellular space] + ATP [cytosol] + H2O [cytosol] -> ADP [cytosol] + L-alanylglycine [cytosol] + H+ [cytosol] + Phosphate [cytosol]
   Genes: LFNDFJ_15120

6. Dipeptide transport via ABC system ala-his
   Ala-His [extracellular space] + ATP [cytosol] + H2O [cytosol] -> ADP [cytosol] + Ala-His [cytosol] + H+ [cytosol] + Phosphate [cytosol]
   Genes: LFNDFJ_15120

7. Dipeptide transport via ABC system ala-leu
   Ala-Leu [extracellular space] + ATP [cytosol] + H2O [cytosol] -> ADP [cytosol] + Ala-Leu [cytosol] + H+ [cytosol] + Phosphate [cytosol]
   Genes: LFNDFJ_15120

8. Dipeptide transport via ABC system ala-thr
   Ala-L-Thr-L [extracellular space] + ATP [cytosol] + H2O [cytosol] -> ADP [cytosol] + Ala-L-Thr-L [cytosol] + H+ [cytosol] + Phosphate [cytosol]
   Genes: LFNDFJ_15120

9. L-alanine transport via ABC system
   L-Alanine [extracellular space] + ATP [cytosol] + H2O [cytosol] -> ADP [cytosol] + L-Alanine [cytosol] + H+ [cytosol] + Phosphate [cytosol]
   Genes: LFNDFJ_10645 or LFNDFJ_13825 or LFNDFJ_16565
   MetaNetX MNXR95703

10. Arbutin transport via PEPPyr PTS
   Arbutin [extracellular space] + Phosphoenolpyruvate [cytosol] -> Arbutin 6-phosphate [cytosol] + Pyruvate [cytosol]
   Genes: LFNDFJ_00880
   Rhea 34943, 34944; MetaNetX MNXR95932

11. L-arabinose transport via ABC system, EC 3.6.3.17
   L-Arabinose [extracellular space] + ATP [cytosol] + H2O [cytosol] -> ADP [cytosol] + L-Arabinose [cytosol] + H+ [cytosol] + Phosphate [cytosol]
   Genes: LFNDFJ_07245 and LFNDFJ_10740 and LFNDFJ_12145
   MetaNetX MNXR95935

12. L-arabinose transport via proton symport
   L-Arabinose [extracellular space] + H+ [extracellular space] -> L-Arabinose [cytosol] + H+ [cytosol]
   Genes: LFNDFJ_07745 or LFNDFJ_11415
   MetaNetX MNXR95936

13. L-ascorbate transport via PEP:Pyr PTS
   L-Ascorbate [extracellular space] + Phosphoenolpyruvate [cytosol] -> L-ascorbate-6-phosphate [cytosol] + Pyruvate [cytosol]
   Genes: LFNDFJ_00880

14. L asparagine reversible transport via proton symport
   L-Asparagine [extracellular space] + H+ [extracellular space] -> L-Asparagine [cytosol] + H+ [cytosol]
   Genes: LFNDFJ_18450
   MetaNetX MNXR96066

15. L-aspartate transport via ABC system, EC 3.6.3.21
   L-Aspartate [extracellular space] + ATP [cytosol] + H2O [cytosol] -> ADP [cytosol] + L-Aspartate [cytosol] + H+ [cytosol] + Phosphate [cytosol]
   Genes: LFNDFJ_10645 or LFNDFJ_13825 or (LFNDFJ_09020 and LFNDFJ_10645)
   Rhea 29039, 29040; MetaNetX MNXR96103

16. L aspartate reversible transport via proton symport
   L-Aspartate [extracellular space] + H+ [extracellular space] -> L-Aspartate [cytosol] + H+ [cytosol]
   Genes: LFNDFJ_15780 or LFNDFJ_18450
   MetaNetX MNXR96106

17. Beta Alanine transport in via proton symport
   Beta-Alanine [extracellular space] + H+ [extracellular space] -> Beta-Alanine [cytosol] + H+ [cytosol]
   Genes: LFNDFJ_00350
   Rhea 29459, 29460; MetaNetX MNXR96212

18. Cadmium transport out via ABC system, EC 3.6.3.3, 3.6.3.46
   ATP [cytosol] + Cadmium [cytosol] + H2O [cytosol] -> ADP [cytosol] + Cadmium [extracellular space] + H+ [cytosol] + Phosphate [cytosol]
   Genes: LFNDFJ_12615
   Rhea 12132, 12133; MetaNetX MNXR96495

19. Cellobiose transport via ATP transporter
   ATP [cytosol] + Cellobiose [extracellular space] + H2O [cytosol] -> ADP [cytosol] + Cellobiose [cytosol] + H+ [cytosol] + Phosphate [cytosol]
   Genes: (LFNDFJ_06785 and LFNDFJ_06795 and LFNDFJ_06800) or (LFNDFJ_06785 and LFNDFJ_06795 and LFNDFJ_06800 and LFNDFJ_10875)
   MetaNetX MNXR96587

20. Choline sulfate transport in via ABC system
   ATP [cytosol] + Choline sulfate [extracellular space] + H2O [cytosol] -> ADP [cytosol] + Choline sulfate [cytosol] + H+ [cytosol] + Phosphate [cytosol]
   Genes: LFNDFJ_12570
   MetaNetX MNXR96706

21. MNXR1163
   ATP [cytosol] + Chsterol c [extracellular space] + H2O [cytosol] -> ADP [cytosol] + Chsterol c [cytosol] + H+ [cytosol] + Phosphate [cytosol]

22. L-carnitine transport via ABC system
   ATP [cytosol] + L-Carnitine [extracellular space] + H2O [cytosol] -> ADP [cytosol] + L-Carnitine [cytosol] + H+ [cytosol] + Phosphate [cytosol]
   Genes: LFNDFJ_12570 or (LFNDFJ_12555 and LFNDFJ_12560 and LFNDFJ_12565 and LFNDFJ_12570)
   Rhea 38719, 38720; MetaNetX MNXR96905

23. Cytosine transport in via proton symport
   Cytosine [extracellular space] + H+ [extracellular space] -> Cytosine [cytosol] + H+ [cytosol]
   Genes: LFNDFJ_09290 or LFNDFJ_16945
   Rhea 29935, 29936; MetaNetX MNXR96929

24. L-cysteine transport via ABC system, EC 3.6.3.21
   ATP [cytosol] + L-Cysteine [extracellular space] + H2O [cytosol] -> ADP [cytosol] + L-Cysteine [cytosol] + H+ [cytosol] + Phosphate [cytosol]
   Genes: LFNDFJ_10645 or LFNDFJ_13825 or LFNDFJ_17935
   Rhea 29783, 29784; MetaNetX MNXR97025

25. Cytidine transport in via proton symport
   Cytidine [extracellular space] + H+ [extracellular space] -> Cytidine [cytosol] + H+ [cytosol]
   Rhea 29983, 29984; MetaNetX MNXR97044

26. D-alanine transport via proton symport
   D-Alanine [extracellular space] + H+ [extracellular space] -> D-Alanine [cytosol] + H+ [cytosol]
   Genes: LFNDFJ_13930
   Rhea 28903, 28904; MetaNetX MNXR97135

27. Dipeptide transport via ABC system  ala asp
   Ala L asp L [extracellular space] + ATP [cytosol] + H2O [cytosol] -> ADP [cytosol] + Ala L asp L [cytosol] + H+ [cytosol] + Phosphate [cytosol]
   Genes: LFNDFJ_15120 or (LFNDFJ_00475 and LFNDFJ_00480 and LFNDFJ_06765 and LFNDFJ_11230)
   Rhea 37263, 37264; MetaNetX MNXR97467

28. Dipeptide transport via ABC system  gly glu
   ATP [cytosol] + Gly glu L [extracellular space] + H2O [cytosol] -> ADP [cytosol] + Gly glu L [cytosol] + H+ [cytosol] + Phosphate [cytosol]
   Genes: LFNDFJ_15120 or (LFNDFJ_00475 and LFNDFJ_00480 and LFNDFJ_06765 and LFNDFJ_11230)
   MetaNetX MNXR97468

29. Dipeptide transport via ABC system  met ala
   ATP [cytosol] + H2O [cytosol] + Met L ala L C8H16N2O3S [extracellular space] -> ADP [cytosol] + H+ [cytosol] + Met L ala L C8H16N2O3S [cytosol] + Phosphate [cytosol]
   Genes: LFNDFJ_15120 or (LFNDFJ_00475 and LFNDFJ_00480 and LFNDFJ_06765 and LFNDFJ_11230)
   MetaNetX MNXR97470

30. Dipeptide transport via ABC system  gly asp
   ATP [cytosol] + Gly asp L [extracellular space] + H2O [cytosol] -> ADP [cytosol] + Gly asp L [cytosol] + H+ [cytosol] + Phosphate [cytosol]
   Genes: LFNDFJ_15120 or (LFNDFJ_00475 and LFNDFJ_00480 and LFNDFJ_06765 and LFNDFJ_11230)
   MetaNetX MNXR142734

31. Dipeptide transport via ABC system  gly pro L
   ATP [cytosol] + Gly pro L C7H12N2O3 [extracellular space] + H2O [cytosol] -> ADP [cytosol] + Gly pro L C7H12N2O3 [cytosol] + H+ [cytosol] + Phosphate [cytosol]
   Genes: LFNDFJ_15120 or (LFNDFJ_00475 and LFNDFJ_00480 and LFNDFJ_06765 and LFNDFJ_11230)
   MetaNetX MNXR97472

32. Dipeptide transport via ABC system  cgly
   ATP [cytosol] + Cys Gly [extracellular space] + H2O [cytosol] -> ADP [cytosol] + Cys Gly [cytosol] + H+ [cytosol] + Phosphate [cytosol]
   Genes: LFNDFJ_15120 or (LFNDFJ_00475 and LFNDFJ_00480 and LFNDFJ_06765 and LFNDFJ_11230)
   MetaNetX MNXR96656

33. Dipeptide transport via ABC system  ala glu
   Ala L glu L [extracellular space] + ATP [cytosol] + H2O [cytosol] -> ADP [cytosol] + Ala L glu L [cytosol] + H+ [cytosol] + Phosphate [cytosol]
   Genes: LFNDFJ_15120 or (LFNDFJ_00475 and LFNDFJ_00480 and LFNDFJ_06765 and LFNDFJ_11230)
   MetaNetX MNXR97474

34. Dipeptide transport via ABC system  gly asn
   ATP [cytosol] + Gly asn L [extracellular space] + H2O [cytosol] -> ADP [cytosol] + Gly asn L [cytosol] + H+ [cytosol] + Phosphate [cytosol]
   Genes: LFNDFJ_15120 or (LFNDFJ_00475 and LFNDFJ_00480 and LFNDFJ_06765 and LFNDFJ_11230)
   MetaNetX MNXR97479

35. D-serine transport via proton symport
   H+ [extracellular space] + D-Serine [extracellular space] -> H+ [cytosol] + D-Serine [cytosol]
   Genes: LFNDFJ_13930
   MetaNetX MNXR97798

36. Iron (II) transport via ABC system
   ATP [cytosol] + Fe2+ [extracellular space] + H2O [cytosol] -> ADP [cytosol] + Fe2+ [cytosol] + H+ [cytosol] + Phosphate [cytosol]
   Genes: LFNDFJ_09185 or LFNDFJ_09195 or LFNDFJ_11035
   MetaNetX MNXR99504

37. Iron (III) transport via ABC system, EC 3.6.3.30
   ATP [cytosol] + Iron (Fe3+) [extracellular space] + H2O [cytosol] -> ADP [cytosol] + Iron (Fe3+) [cytosol] + H+ [cytosol] + Phosphate [cytosol]
   Genes: LFNDFJ_09005
   Rhea 12332, 12333; MetaNetX MNXR99525

38. Ferric iron uptake, plasma membrane
   Iron (Fe3+) [extracellular space] <-> Iron (Fe3+) [cytosol]
   Genes: LFNDFJ_05320 or (LFNDFJ_03500 and LFNDFJ_05325)
   Rhea 34971, 34972; MetaNetX MNXR99522

39. Formate transport in via proton symport
   Formate [extracellular space] + H+ [extracellular space] -> Formate [cytosol] + H+ [cytosol]
   Genes: LFNDFJ_03695
   MetaNetX MNXR99621

40. D-fructose transport via PEP:Pyr PTS
   D-Fructose [extracellular space] + Phosphoenolpyruvate [cytosol] -> D-Fructose 1-phosphate [cytosol] + Pyruvate [cytosol]
   Genes: LFNDFJ_00880
   MetaNetX MNXR99661

41. D-fructose transport in via proton symport (periplasm)
   D-Fructose [periplasm] + H+ [periplasm] -> D-Fructose [cytosol] + H+ [cytosol]
   Genes: LFNDFJ_13215
   MetaNetX MNXR99664

42. Fumarate reversible transport via symport
   Fumarate [extracellular space] + H+ [extracellular space] -> Fumarate [cytosol] + H+ [cytosol]
   Genes: LFNDFJ_05280
   MetaNetX MNXR99713

43. D-galactonate transport via proton symport, reversible
   D-Galactonate [extracellular space] + H+ [extracellular space] -> D-Galactonate [cytosol] + H+ [cytosol]
   Rhea 29835, 29836; MetaNetX MNXR99960

44. Galactomannan transport via ABC system
   ATP [cytosol] + Galactomannan(n=4 repeat units mannose, alpha-1,4 man) [extracellular space] + H2O [cytosol] -> ADP [cytosol] + Galactomannan(n=4 repeat units mannose, alpha-1,4 man) [cytosol] + H+ [cytosol] + Phosphate [cytosol]
   Genes: LFNDFJ_00475 and LFNDFJ_07310 and LFNDFJ_13380
   MetaNetX MNXR99989

45. Galactomannan transport via ABC system
   ATP [cytosol] + Galactomannan(n=6 repeat units mannose, alpha-1,4 man) [extracellular space] + H2O [cytosol] -> ADP [cytosol] + Galactomannan(n=6 repeat units mannose, alpha-1,4 man) [cytosol] + H+ [cytosol] + Phosphate [cytosol]
   Genes: LFNDFJ_00475 and LFNDFJ_07310 and LFNDFJ_13380
   MetaNetX MNXR99994

46. Galactitol transport via PEP:Pyr PTS
   Galactitol [extracellular space] + Phosphoenolpyruvate [cytosol] -> Galactitol 1-phosphate [cytosol] + Pyruvate [cytosol]
   Genes: LFNDFJ_00880
   MetaNetX MNXR100018

47. D-galactose transport via ABC system, EC 3.6.3.17
   ATP [cytosol] + D-Galactose [extracellular space] + H2O [cytosol] -> ADP [cytosol] + D-Galactose [cytosol] + H+ [cytosol] + Phosphate [cytosol]
   Genes: LFNDFJ_17465 and LFNDFJ_17470
   MetaNetX MNXR100023

48. D-glucosamine transport via PEP:Pyr PTS
   D-Glucosamine [extracellular space] + Phosphoenolpyruvate [cytosol] -> D-Glucosamine 6-phosphate [cytosol] + Pyruvate [cytosol]
   Genes: LFNDFJ_00880
   MetaNetX MNXR100034

49. Glucomannan transport via ABC system
   ATP [cytosol] + Glucomannan (n=4 repeat units, glc beta-1,4 man) [extracellular space] + H2O [cytosol] -> ADP [cytosol] + Glucomannan (n=4 repeat units, glc beta-1,4 man) [cytosol] + H+ [cytosol] + Phosphate [cytosol]
   Genes: LFNDFJ_00475 and LFNDFJ_07310 and LFNDFJ_13380
   MetaNetX MNXR100182

50. Glucomannan transport via ABC system
   ATP [cytosol] + Glucomannan (n=6 repeat units, glc beta-1,4 man) [extracellular space] + H2O [cytosol] -> ADP [cytosol] + Glucomannan (n=6 repeat units, glc beta-1,4 man) [cytosol] + H+ [cytosol] + Phosphate [cytosol]
   Genes: LFNDFJ_00475 and LFNDFJ_07310 and LFNDFJ_13380
   MetaNetX MNXR100187

51. D-glucose transport via ABC system, EC 3.6.3.17
   ATP [cytosol] + D-Glucose [extracellular space] + H2O [cytosol] -> ADP [cytosol] + D-Glucose [cytosol] + H+ [cytosol] + Phosphate [cytosol]
   Genes: (LFNDFJ_07745 and LFNDFJ_14795) or (LFNDFJ_10785 and LFNDFJ_16620) or (LFNDFJ_17465 and LFNDFJ_17470) or (LFNDFJ_14715 and LFNDFJ_16730 and LFNDFJ_18515)
   MetaNetX MNXR100236

52. D-glucose transport via PEP:Pyr PTS
   D-Glucose [extracellular space] + Phosphoenolpyruvate [cytosol] -> D-Glucose 6-phosphate [cytosol] + Pyruvate [cytosol]
   Genes: LFNDFJ_00880
   MetaNetX MNXR100237

53. L-glutamine transport via ABC system, EC 3.6.3.21
   ATP [cytosol] + L-Glutamine [extracellular space] + H2O [cytosol] -> ADP [cytosol] + L-Glutamine [cytosol] + H+ [cytosol] + Phosphate [cytosol]
   Genes: LFNDFJ_06135 or LFNDFJ_10645 or LFNDFJ_13825 or (LFNDFJ_10645 and LFNDFJ_10650) or (LFNDFJ_17935 and LFNDFJ_17940 and LFNDFJ_17945) or (LFNDFJ_01235 and LFNDFJ_01240 and LFNDFJ_01250 and LFNDFJ_09020)
   Rhea 29895, 29896; MetaNetX MNXR100258

54. Glucan transport via ATP transporter
   ATP [cytosol] + Beta-1,3/1,4-glucan (Barley, n=6, Glc beta1->3,4 Glc) [extracellular space] + H2O [cytosol] -> ADP [cytosol] + Beta-1,3/1,4-glucan (Barley, n=6, Glc beta1->3,4 Glc) [cytosol] + H+ [cytosol] + Phosphate [cytosol]
   Genes: LFNDFJ_10865
   MetaNetX MNXR100279

55. Glucan transport via ATP transporter
   ATP [cytosol] + Beta-1,3/1,4-glucan (Barley, n=4, Glc beta1->3,4 Glc) [extracellular space] + H2O [cytosol] -> ADP [cytosol] + Beta-1,3/1,4-glucan (Barley, n=4, Glc beta1->3,4 Glc) [cytosol] + H+ [cytosol] + Phosphate [cytosol]
   Genes: LFNDFJ_10865
   MetaNetX MNXR100280

56. L-glutamate transport via ABC system, EC 3.6.3.21
   ATP [cytosol] + L-Glutamate [extracellular space] + H2O [cytosol] -> ADP [cytosol] + L-Glutamate [cytosol] + H+ [cytosol] + Phosphate [cytosol]
   Genes: LFNDFJ_10645 or LFNDFJ_13825 or (LFNDFJ_09020 and LFNDFJ_10645)
   Rhea 29035, 29036; MetaNetX MNXR100299

57. L glutamate transport via proton symport  reversible
   L-Glutamate [extracellular space] + H+ [extracellular space] -> L-Glutamate [cytosol] + H+ [cytosol]
   Genes: LFNDFJ_15780
   MetaNetX MNXR100300

58. Na+/glutamate symport
   L-Glutamate [extracellular space] + Sodium [extracellular space] -> L-Glutamate [cytosol] + Sodium [cytosol]
   Genes: LFNDFJ_15780
   Rhea 29031, 29032; MetaNetX MNXR100285

59. Glycine betaine transport via ABC system
   ATP [cytosol] + Glycine betaine [extracellular space] + H2O [cytosol] -> ADP [cytosol] + Glycine betaine [cytosol] + H+ [cytosol] + Phosphate [cytosol]
   Genes: LFNDFJ_12570 or (LFNDFJ_12420 and LFNDFJ_12425) or (LFNDFJ_12415 and LFNDFJ_12420 and LFNDFJ_12425) or (LFNDFJ_12555 and LFNDFJ_12560 and LFNDFJ_12565 and LFNDFJ_12570)
   Rhea 32783, 32784; MetaNetX MNXR100314

60. Glycine betaine transport via proton symport, reversible
   Glycine betaine [extracellular space] + H+ [extracellular space] -> Glycine betaine [cytosol] + H+ [cytosol]
   Genes: LFNDFJ_11520
   MetaNetX MNXR100315

61. Sn-Glycerol 3-phosphate transport via ABC system, EC 3.6.3.20
   ATP [cytosol] + Glycerol 3-phosphate [extracellular space] + H2O [cytosol] -> ADP [cytosol] + Glycerol 3-phosphate [cytosol] + H+ [cytosol] + Phosphate [cytosol]
   Genes: LFNDFJ_16730 and LFNDFJ_16735
   Rhea 21668, 21669; MetaNetX MNXR100320

62. Gly-Cys ABC transporters
   ATP [cytosol] + Gly-Cys [extracellular space] + H2O [cytosol] -> ADP [cytosol] + Gly-Cys [cytosol] + Phosphate [cytosol]
   Genes: LFNDFJ_15120

63. Dipeptide transport via ABC system gly-gln
   ATP [cytosol] + Gly-Gln [extracellular space] + H2O [cytosol] -> ADP [cytosol] + Gly-Gln [cytosol] + H+ [cytosol] + Phosphate [cytosol]
   Genes: LFNDFJ_15120

64. Tripeptide transport
   ATP [cytosol] + Glycine-glycine-glutamine tripeptide [extracellular space] + H2O [cytosol] -> ADP [cytosol] + Glycine-glycine-glutamine tripeptide [cytosol] + H+ [cytosol] + Phosphate [cytosol]
   Genes: LFNDFJ_15120

65. Gly-Leu ABC transporters
   ATP [cytosol] + Gly-Leu [extracellular space] + H2O [cytosol] -> ADP [cytosol] + Gly-Leu [cytosol] + Phosphate [cytosol]
   Genes: LFNDFJ_15120

66. Dipeptide transport via ABC system gly-met
   ATP [cytosol] + Gly-Met [extracellular space] + H2O [cytosol] -> ADP [cytosol] + Gly-Met [cytosol] + H+ [cytosol] + Phosphate [cytosol]
   Genes: LFNDFJ_15120

67. Gly-Phe ABC transporters
   ATP [cytosol] + Gly-Phe [extracellular space] + H2O [cytosol] -> ADP [cytosol] + Gly-Phe [cytosol] + Phosphate [cytosol]
   Genes: LFNDFJ_15120

68. Gly-Try ABC transporters
   ATP [cytosol] + Gly-Tyr [extracellular space] + H2O [cytosol] -> ADP [cytosol] + Gly-Tyr [cytosol] + Phosphate [cytosol]
   Genes: LFNDFJ_15120

69. Glycine transport via ABC system
   ATP [cytosol] + Glycine [periplasm] + H2O [cytosol] -> ADP [cytosol] + Glycine [cytosol] + H+ [cytosol] + Phosphate [cytosol]
   Genes: LFNDFJ_01235 or (LFNDFJ_08120 and LFNDFJ_08125 and LFNDFJ_08130 and LFNDFJ_08135 and LFNDFJ_08140)
   MetaNetX MNXR100367

70. Glutathione transport
   ATP [cytosol] + Reduced glutathione [extracellular space] + H2O [cytosol] -> ADP [cytosol] + Reduced glutathione [cytosol] + H+ [cytosol] + Phosphate [cytosol]
   Genes: LFNDFJ_10645 or (LFNDFJ_08770 and LFNDFJ_11235) or (LFNDFJ_02660 and LFNDFJ_02665 and LFNDFJ_02670)

71. H2s transport (diffusion)
   Hydrogen sulfide [cytosol] <-> Hydrogen sulfide [extracellular space]
   Genes: none (spontaneous)
   MetaNetX MNXR100494

72. Hexadecanoate transport via proton symport
   H+ [extracellular space] + Hexadecanoate (n-C16:0) [extracellular space] -> H+ [cytosol] + Hexadecanoate (n-C16:0) [cytosol]
   MetaNetX MNXR100583

73. Hexanesulfonate transport via ABC system
   ATP [cytosol] + H2O [cytosol] + Hexanesulfonate [extracellular space] -> ADP [cytosol] + H+ [cytosol] + Hexanesulfonate [cytosol] + Phosphate [cytosol]
   Genes: LFNDFJ_02150 and LFNDFJ_02160
   MetaNetX MNXR100620

74. L-histidine transport via ABC system, EC 3.6.3.21
   ATP [cytosol] + H2O [cytosol] + L-Histidine [extracellular space] -> ADP [cytosol] + H+ [cytosol] + L-Histidine [cytosol] + Phosphate [cytosol]
   Genes: LFNDFJ_10645 or LFNDFJ_13825
   Rhea 29891, 29892; MetaNetX MNXR100644

75. L histidine reversible transport via proton symport
   H+ [extracellular space] + L-Histidine [extracellular space] -> H+ [cytosol] + L-Histidine [cytosol]
   Rhea 37047, 37048; MetaNetX MNXR100645

76. Hydroxymethl pyrimidine phosphate ABC transport
   4-Amino-5-hydroxymethyl-2-methylpyrimidine [extracellular space] + ATP [cytosol] + H2O [cytosol] -> 4-Amino-5-hydroxymethyl-2-methylpyrimidine [cytosol] + ADP [cytosol] + H+ [cytosol] + Phosphate [cytosol]
   Genes: LFNDFJ_10400

77. Ydroxyphenylacetate transport in via proton symporter
   4-Hydroxyphenylacetate [extracellular space] + H+ [extracellular space] -> 4-Hydroxyphenylacetate [cytosol] + H+ [cytosol]
   MetaNetX MNXR95020

78. L-isoleucine transport via ABC system
   ATP [cytosol] + H2O [cytosol] + L-Isoleucine [extracellular space] -> ADP [cytosol] + H+ [cytosol] + L-Isoleucine [cytosol] + Phosphate [cytosol]
   Genes: LFNDFJ_10645 or LFNDFJ_13825 or LFNDFJ_16565
   Rhea 29819, 29820; MetaNetX MNXR100821

79. Inositol transport in via ABC transport
   ATP [cytosol] + H2O [cytosol] + Myo-Inositol [extracellular space] -> ADP [cytosol] + H+ [cytosol] + Myo-Inositol [cytosol] + Phosphate [cytosol]
   Genes: LFNDFJ_13550
   MetaNetX MNXR100846

80. Potassium ABC transporter, EC 3.6.3.10, 3.6.3.12
   ATP [cytosol] + H2O [cytosol] + Potassium [extracellular space] -> ADP [cytosol] + H+ [cytosol] + Potassium [cytosol] + Phosphate [cytosol]
   Genes: LFNDFJ_10975 and LFNDFJ_10980 and LFNDFJ_10985
   Rhea 16777, 16778; MetaNetX MNXR100657

81. Potassium transport via uniport (facilitated diffusion)
   Potassium [extracellular space] <-> Potassium [cytosol]
   Genes: LFNDFJ_09080
   Rhea 29463, 29464; MetaNetX MNXR100950

82. Lactose transport via ABC system (import)
   ATP [cytosol] + H2O [cytosol] + Lactose [extracellular space] -> ADP [cytosol] + H+ [cytosol] + Lactose [cytosol] + Phosphate [cytosol]
   Genes: LFNDFJ_10865 or (LFNDFJ_07745 and LFNDFJ_14795) or (LFNDFJ_11550 and LFNDFJ_11555)
   MetaNetX MNXR101024

83. Cysteate transport via ABC system
   L-Cysteate [extracellular space] + ATP [cytosol] + H2O [cytosol] -> L-Cysteate [cytosol] + ADP [cytosol] + H+ [cytosol] + Phosphate [cytosol]
   Genes: LFNDFJ_02150 and LFNDFJ_02160
   MetaNetX MNXR101033

84. L-leucine transport via ABC system
   ATP [cytosol] + H2O [cytosol] + L-Leucine [extracellular space] -> ADP [cytosol] + H+ [cytosol] + L-Leucine [cytosol] + Phosphate [cytosol]
   Genes: LFNDFJ_10645 or LFNDFJ_13825 or LFNDFJ_16565
   Rhea 29807, 29808; MetaNetX MNXR101054

85. L-leucine transport in via sodium symport
   L-Leucine [periplasm] + Sodium [periplasm] <-> L-Leucine [cytosol] + Sodium [cytosol]
   Rhea 29263, 29264; MetaNetX MNXR101056

86. Laminoribiose transport via ABC-transporter
   ATP [cytosol] + H2O [cytosol] + Laminaribiose [extracellular space] -> ADP [cytosol] + H+ [cytosol] + Laminaribiose [cytosol] + Phosphate [cytosol]
   Genes: (LFNDFJ_17465 and LFNDFJ_17470) or (LFNDFJ_06785 and LFNDFJ_06795 and LFNDFJ_06800 and LFNDFJ_10875)
   MetaNetX MNXR101099

87. Tripeptide transport
   ATP [cytosol] + H2O [cytosol] + Lysine-glutamine-glycine tripeptide [extracellular space] -> ADP [cytosol] + H+ [cytosol] + Lysine-glutamine-glycine tripeptide [cytosol] + Phosphate [cytosol]
   Genes: LFNDFJ_15120

88. L lysine transport out via proton antiport reversible
   H+ [extracellular space] + L-Lysine [cytosol] -> H+ [cytosol] + L-Lysine [extracellular space]
   Genes: LFNDFJ_13695 or LFNDFJ_17955
   MetaNetX MNXR101267

Subsystem: Transport